ecModel_batch (SysBioChalmers/EnzymeConstrained_humanModels): ROS detoxification
Organism: Homo sapiens
10 reactions and 4 genes.

- 2 H+ + 2 O2- → pmet_HMR_3960 in the cytosol. (arm), encoded by SOD3 or SOD2 or SOD1.
- pmet_HMR_3960 [cytosol] + 1.3889e-08 prot_P08294 [extracellular] → H2O2 [cytosol] + O2 [cytosol]. (No1), encoded by SOD3.
- pmet_HMR_3960 [cytosol] + 1.3889e-08 prot_P04179 [extracellular] → H2O2 [cytosol] + O2 [cytosol]. (No2), encoded by SOD2.
- pmet_HMR_3960 [cytosol] + 1.3889e-08 prot_P00441 [extracellular] → H2O2 [cytosol] + O2 [cytosol]. (No3), encoded by SOD1.
- 2 H2O2 [cytosol] + 2.5602e-09 prot_P04040 [extracellular] → 2 H2O [cytosol] + O2 [cytosol]. (No1), encoded by CAT.
- 2 H2O2 [mitochondria] + 2.5602e-09 prot_P04040 [extracellular] → 2 H2O [mitochondria] + O2 [mitochondria]. (No1), encoded by CAT.
- 2 H+ + 2 O2- + 1.3889e-08 prot_P08294 → H2O2 + O2 in the extracellular. (No1), encoded by SOD3.
- 2 H+ [mitochondria] + 2 O2- [mitochondria] + 1.3889e-08 prot_P04179 [extracellular] → H2O2 [mitochondria] + O2 [mitochondria]. (No1), encoded by SOD2.
- 2 H+ [nucleus] + 2 O2- [nucleus] + 1.3889e-08 prot_P00441 [extracellular] → H2O2 [nucleus] + O2 [nucleus]. (No1), encoded by SOD1.
- 2 H+ [peroxisome] + 2 O2- [peroxisome] + 1.3889e-08 prot_P00441 [extracellular] → H2O2 [peroxisome] + O2 [peroxisome]. (No1), encoded by SOD1.